Thiamine metabolism in Frischella perrara
Subsystem of KBase model GCF_000807275.1, a genome-scale metabolic model of Frischella perrara. It holds 7 reactions and 5 genes.
The model file names no subsystems; reactions are grouped by the subsystem or pathway that their identifiers have in BiGG, VMH, KEGG or MetaCyc, so a group may be only a fragment of its pathway.

1. ATP:4-amino-5-hydroxymethyl-2-methylpyrimidine 5-phosphotransferase (rxn02484_c0), EC 2.7.1.49
   ATP + Toxopyrimidine <=> ADP + H+ + 4-Amino-5-phosphomethyl-2-methylpyrimidine  (cytosol)
   Genes: FPB0191_RS10065
   KEGG R03471

2. ATP:4-amino-2-methyl-5-phosphomethylpyrimidine phosphotransferase (rxn03108_c0), EC 2.7.4.7
   ATP + H+ + 4-Amino-5-phosphomethyl-2-methylpyrimidine <=> ADP + 4-Amino-2-methyl-5-diphosphomethylpyrimidine  (cytosol)
   Genes: FPB0191_RS10065
   KEGG R04509

3. 2-methyl-4-amino-5-hydroxymethylpyrimidine-diphosphate:4-methyl-5-(2-phosphoethyl)-thiazole 2-methyl-4-aminopyridine-5-methenyltransferase (rxn02305_c0), EC 2.5.1.3
   4-Methyl-5--2-phosphoethyl-thiazole + 4-Amino-2-methyl-5-diphosphomethylpyrimidine <=> PPi + Thiamine phosphate  (cytosol)
   Genes: FPB0191_RS10070
   KEGG R03223

4. ATP:thiamin-phosphate phosphotransferase (rxn00438_c0), EC 2.7.4.16
   ATP + H+ + Thiamine phosphate => ADP + TPP  (cytosol)
   KEGG R00617

5. ATP:thiamine diphosphotransferase (rxn00440_c0), EC 2.7.6.2
   ATP + Thiamin <=> AMP + TPP + H+  (cytosol)
   Genes: FPB0191_RS03865
   KEGG R00619

6. 1-Deoxy-D-xylulose-5-phosphate pyruvate-lyase (carboxylating) (rxn03909_c0), EC 2.2.1.7
   Pyruvate + H+ + Glyceraldehyde3-phosphate => CO2 + 1-deoxy-D-xylulose5-phosphate  (cytosol)
   Genes: FPB0191_RS03425
   KEGG R05636

7. ATP:4-methyl-5-(2-hydroxyethyl)-thiazole 2-phosphotransferase (rxn03075_c0), EC 2.7.1.50
   ATP + 4-Methyl-5--2-hydroxyethyl-thiazole <=> ADP + H+ + 4-Methyl-5--2-phosphoethyl-thiazole  (cytosol)
   Genes: FPB0191_RS10075
   KEGG R04448

Genes: FPB0191_RS10070, FPB0191_RS10065, FPB0191_RS03865, FPB0191_RS03425, FPB0191_RS10075